One subsystem of BiGGr 562_14013, a genome-scale metabolic model of Escherichia coli (genome 562.14013): 7 reactions and 8 genes.
The model file names no subsystems; reactions are grouped by the subsystem or pathway that their identifiers have in BiGG, VMH, KEGG or MetaCyc, so a group may be only a fragment of its pathway.

1. Glycolaldehyde dehydrogenase, EC 1.2.1.21
   (Z)-1,2-ethenediol + H2O + NAD(1-) → glycolate + 2 hydron + NADH(2-)  (cytosol)
   Genes: OPABBGCH_02286

2. methenyltetrahydrofolate cyclohydrolase, EC 1.5.1.15, 3.5.4.9
   H2O + (6R)-5,10-methenyltetrahydrofolate ⇌ (6R)-10-formyltetrahydrofolate(2-) + hydron  (cytosol)
   Genes: OPABBGCH_03255
   Rhea 23700

3. formyltetrahydrofolate deformylase, EC 3.5.1.10
   (6R)-10-formyltetrahydrofolate(2-) + H2O → formate + hydron + (6S)-5,6,7,8-tetrahydrofolate(2-)  (cytosol)
   Genes: OPABBGCH_02497
   Rhea 19833

4. formate-tetrahydrofolate ligase, EC 6.3.4.3
   ATP(4-) + formate + (6S)-5,6,7,8-tetrahydrofolate(2-) → (6R)-10-formyltetrahydrofolate(2-) + ADP(3-) + phosphate  (cytosol)
   Rhea 20221

5. Glycine Cleavage System, EC 1.4.4.2, 1.8.1.4, 2.1.2.10
   glycine + NAD(1-) + (6S)-5,6,7,8-tetrahydrofolate(2-) → CO2 + (6R)-5,10-methylenetetrahydrofolate(2-) + NADH(2-) + ammonium  (cytosol)
   Genes: OPABBGCH_00658 and OPABBGCH_00659 and OPABBGCH_03687 and OPABBGCH_00657
   Rhea 27758

6. methylenetetrahydrofolate dehydrogenase (NADP), EC 1.5.1.5
   (6R)-5,10-methylenetetrahydrofolate(2-) + NADP(3-) ⇌ (6R)-5,10-methenyltetrahydrofolate + NADPH(4-)  (cytosol)
   Genes: OPABBGCH_03255
   Rhea 22812

7. Aminomethyltransferase, EC 2.1.2.10
   H2O + (6R)-5,10-methenyltetrahydrofolate → (6S)-5-formyltetrahydrofolate(2-) + hydron  (cytosol)
   Genes: OPABBGCH_01059
   Rhea 34767

Subsystem: Folate Metabolism